One subsystem of blankName (saracardoso/Metabolic_Models), a genome-scale metabolic model of Homo sapiens: 94 reactions and 109 genes.

reaction | equation | compartment | EC | gene rule | PMID
MAR00448 | ATP + glycerol -> ADP + H+ + sn-glycerol-3-phosphate | mitochondria | 2.7.1.30 | GK5 or GK2 or GK or GK3 | 6316940
MAR00579 | sn-glycerol-3-phosphate + acyl-CoA pool -> CoA + 1-acylglycerol-3P pool | mitochondria | 2.3.1.15 | GPAM or GPAT3 or GPAT4 or GPAT2 | 12573444, 17170135, 17389595
MAR00580 | 1-acylglycerol-3P pool + acyl-CoA pool -> CoA + phosphatidate-CL pool | mitochondria | 2.3.1.51 | ABHD5 or AGPAT4 or MBOAT2 or AGPAT5 or AGPAT3 or AGPAT2 or MBOAT1 or LCLAT1 or AGPAT1 | 16620771
MAR00581 | CTP + H+ + phosphatidate-CL pool -> CDP-diacylglycerol-CL pool + PPi | mitochondria | 2.7.7.41 | CDS2 or CDS1 | 1330695, 9115637
MAR00582 | CDP-diacylglycerol-CL pool + sn-glycerol-3-phosphate -> CMP + H+ + PGP-CL pool | mitochondria | 2.7.8.5 | PGS1 | 10799718, 12531542, 566612
MAR00584 | H2O + PGP-CL pool -> PG-CL pool + Pi | mitochondria | 3.1.3.27 | - | 10799718, 12531542, 566612
MAR00586 | CDP-diacylglycerol-CL pool + PG-CL pool -> CL pool + CMP + H+ | mitochondria | 2.7.8.- | CRLS1 | 10799718, 12531542, 1550861, 566612, 7833797
MAR00481 | DHAP + H+ + NADH -> NAD+ + sn-glycerol-3-phosphate | peroxisome | 1.1.1.8 | GPD1L or GPD1 | 17045662, 7772607 Closed in the default model.
MAR00589 | 1-acylglycerol-3P pool + acyl-CoA pool -> CoA + phosphatidate-LD-PC pool | cytosol | 2.3.1.51 | ABHD5 or AGPAT4 or MBOAT2 or AGPAT5 or AGPAT3 or AGPAT2 or MBOAT1 or LCLAT1 or AGPAT1 | 16620771 Closed in the default model.
MAR00597 | H2O + phosphatidate-LD-PC pool -> 1,2-diacylglycerol-LD-PC pool + Pi | cytosol | 3.1.3.4 | PLPP1 or LPIN2 or PLPPR2 or PLPPR4 or PLPPR3 or LPIN3 or LPIN1 or PLPP2 or PLPP5 or PLPP3 or PLPP4 | 8403799, 9370313 Closed in the default model.
MAR00625 | 1,2-diacylglycerol-LD-PC pool + CDP-choline -> CMP + H+ + PC-LD pool | cytosol | 2.7.8.2 | CHPT1 or CEPT1 | 3029085, 6295501
MAR00623 | PC-LD pool + serine -> choline + PS-LD pool | cytosol | 2.7.8.29 | PTDSS1 | 10718344, 10600531
MAR00636 | ATP + choline -> ADP + H+ + phosphocholine | cytosol | 2.7.1.32 | CHKB or CHKA | 11964179, 1618328, 199433, 9370318
MAR00638 | CTP + H+ + phosphocholine -> CDP-choline + PPi | cytosol | 2.7.7.15 | PCYT1B or PCYT1A | 10480912, 2557076, 8385107, 9593753
MAR00468 | 1,2-diacylglycerol-bile-PC pool + CDP-choline -> bile-PC pool + CMP + H+ | cytosol | 2.7.8.2 | CHPT1 or CEPT1 | 3029085, 6295501
MAR08424 | H2O + phosphocholine -> choline + Pi | cytosol | 3.1.3.75 | PHOSPHO1 | - Closed in the default model.
MAR00640 | acetyl-CoA + choline -> acetylcholine + CoA | cytosol | 2.3.1.6 | CHAT | - Closed in the default model.
MAR00641 | acetylcholine + H2O -> acetate + choline + H+ | cytosol | 3.1.1.7, 3.1.1.8 | ACHE or BCHE | - Closed in the default model.
MAR00627 | H+ + PS-LD pool -> CO2 + PE-LD pool | cytosol | 4.1.1.65 | PISD | -
MAR00622 | PE-LD pool + serine -> ethanolamine + PS-LD pool | cytosol | 2.7.8.29 | PTDSS2 | 15052332
MAR00647 | ethanolamine -> acetaldehyde + H+ + NH3 | cytosol | 4.3.1.7 | - | - Closed in the default model.
MAR00648 | ATP + ethanolamine -> ADP + ethanolamine-phosphate + H+ | cytosol | 2.7.1.82 | CHKB or CHKA or ETNK1 or ETNK2 | 216713, 9370318 Closed in the default model.
MAR00649 | ethanolamine-phosphate + H2O -> ethanolamine + Pi | cytosol | 3.1.3.75 | PHOSPHO1 | 14983068 Closed in the default model.
MAR00651 | CTP + ethanolamine-phosphate + H+ -> CDP-ethanolamine + PPi | cytosol | 2.7.7.14 | PCYT2 | 8385107
MAR00614 | 1,2-diacylglycerol-LD-PE pool + CDP-ethanolamine -> CMP + H+ + PE-LD pool | cytosol | 2.7.8.1 | CEPT1 or SELENOI | 17132865
MAR00642 | H2O + PE-LD pool -> ethanolamine + H+ + phosphatidate-LD-PE pool | cytosol | 3.1.4.4 | PLD1 or PLD3 or PLD2 or PLD4 | 1869526 Closed in the default model.
MAR00598 | H2O + phosphatidate-LD-PE pool -> 1,2-diacylglycerol-LD-PE pool + Pi | cytosol | 3.1.3.4 | PLPP1 or LPIN2 or PLPPR2 or PLPPR4 or PLPPR3 or LPIN3 or LPIN1 or PLPP2 or PLPP5 or PLPP3 or PLPP4 | 8403799, 9370313
MAR00643 | H2O + PE-LD pool -> 1-acyl-PE pool + H+ + fatty acid pool | cytosol | 3.1.1.4 | PLA2G10 or PLA2G3 or PLA2G4C or PLA2G4A or PLA2G2D or PLA2G12A or PLA2G5 or PLA2G12B or PLA2G2F or PLA2G4D or PLB1 or PLA2G4F or JMJD7-PLA2G4B or PLA2G1B or PLAAT3 or PLA2G6 or PLA2G2C or PLA2G4E or PLA2G2A or PLA2G2E or PLA2G4B | - Closed in the default model.
MAR00644 | 1-acyl-PE pool + acyl-CoA pool -> CoA + PE-LD pool | cytosol | 2.3.1.23 | LPCAT2 or LPCAT3 or LPCAT1 or LPCAT4 | - Closed in the default model.
MAR00653 | PE-LD pool + SAM -> H+ + PE-NME-LD pool + SAH | cytosol | 2.1.1.17 | PEMT | -
MAR00654 | PE-NME-LD pool + SAM -> H+ + PPE-NME2-LD pool + SAH | cytosol | 2.1.1.17 | PEMT | 12431977
MAR00657 | PPE-NME2-LD pool + SAM -> H+ + PC-LD pool + SAH | cytosol | 2.1.1.17 | PEMT | 12431977
MAR00629 | H2O + PC-LD pool -> choline + H+ + phosphatidate-LD-PC pool | cytosol | 3.1.4.4 | PLD1 or PLD3 or PLD2 or PLD4 or PLD6 | 10425394, 10818442, 1869526 Closed in the default model.
MAR00630 | H2O + PC-LD pool -> 2-lysolecithin pool + H+ + fatty acid pool | cytosol | 3.1.1.4 | PLA2G10 or PLA2G3 or PLA2G4C or PLA2G4A or PLA2G2D or PLA2G12A or PLA2G5 or PLA2G12B or PLA2G2F or PLA2G4D or PLB1 or PLA2G4F or JMJD7-PLA2G4B or PLA2G1B or PLAAT3 or PLA2G6 or PLA2G2C or PLA2G4E or PLA2G2A or PLA2G2E or PLA2G4B | 11275266, 14744027, 7356635 Closed in the default model.
MAR00632 | 2-lysolecithin pool + acyl-CoA pool -> CoA + PC-LD pool | cytosol | 2.3.1.23 | LPCAT2 or LPCAT3 or LPCAT1 or LPCAT4 | -
MAR00634 | cholesterol + PC-LD pool -> 2-lysolecithin pool + cholesterol-ester pool | cytosol | 2.3.1.43 | LCAT | 4335615, 4340992, 9829992 Closed in the default model.
MAR00633 | 2-lysolecithin pool + H2O -> H+ + sn-glycerol-3-PC + fatty acid pool | cytosol | 3.1.1.5 | LYPLA2 or PNPLA6 or PLA2G15 or LGALS13 or CLC or PLA2G4A or LYPLA1 or PNPLA7 or PNPLA8 or PLB1 or ASPG or CLCF1 | -
MAR00635 | H2O + sn-glycerol-3-PC -> choline + H+ + sn-glycerol-3-phosphate | cytosol | 3.1.4.2 | GPCPD1 | - Closed in the default model.
MAR00483 | sn-glycerol-3-phosphate [cytosol] + ubiquinone [mitochondria] -> DHAP [cytosol] + ubiquinol [mitochondria] | several | 1.1.5.3 | GPD2 | 11955283, 2115809, 2923620, 3338458, 340460, 8401296, 8549872, 8579375, 9171333, 9244403, 9559543 Closed in the default model.
MAR00478 | DHAP + H+ + NADPH -> NADP+ + sn-glycerol-3-phosphate | cytosol | 1.1.1.94 | GPD1 | 16460752 Closed in the default model.
MAR00482 | FAD + sn-glycerol-3-phosphate -> DHAP + FADH2 | cytosol | 1.1.5.3 | GPD2 | - Closed in the default model.
MAR00479 | DHAP + H+ + NADH -> NAD+ + sn-glycerol-3-phosphate | cytosol | 1.1.1.8 | GPD1L or GPD1 | 17045662, 7772607 Closed in the default model.
Phosphatidyl-CMP: Glycerophosphate Phosphatidyltransferase | sn-glycerol-3-phosphate + CDP-diacylglycerol-CL pool -> CMP + H+ + PGP-CL pool | cytosol | 2.7.8.11 | PGS1 | 10799718
Phosphatidylglycerol Phosphate Phosphatase (Homo Sapiens) | H2O + PGP-CL pool -> Pi + PG-CL pool | cytosol | 3.1.3.27 | PTPMT1 | 10799718
Cardiolipin Synthase (Homo Sapiens) | PG-CL pool + CDP-diacylglycerol-CL pool -> CL pool + CMP + H+ | cytosol | 2.3.1.21 | CRLS1 | 10799718 Closed in the default model.
MAR09805 | H2O + sn-glycerol-3-PC -> glycerol + H+ + phosphocholine | cytosol | 3.1.4.38 | ENPP6 | - Closed in the default model.
MAR00450 | ATP + glycerol -> ADP + H+ + sn-glycerol-3-phosphate | cytosol | 2.7.1.30 | GK5 or GK2 or GK or GK3 | 15845384, 6316940
Glycerophosphocholine Phosphodiesterase | H2O + sn-glycerol-3-PC -> choline + H+ + Glycerol 2-Phosphate | cytosol | 3.1.4.2 | GPCPD1 | 182119, 3829393 Closed in the default model.
MAR07597 | alkyl-glycerone-3-phosphate + 2 H+ + NADPH + fatty acid pool -> 2-acyl-1-alkyl-sn-glycero-3-phosphate + H2O + NADP+ | cytosol | - | - | -
MAR00645 | 1-acyl-PE pool + H2O -> H+ + sn-glycerol-3-PE + fatty acid pool | cytosol | 3.1.1.5 | LYPLA2 or PNPLA6 or PLA2G15 or LGALS13 or CLC or PLA2G4A or LYPLA1 or PNPLA7 or PNPLA8 or PLB1 or ASPG or CLCF1 | - Closed in the default model.
MAR00646 | H2O + sn-glycerol-3-PE -> ethanolamine + H+ + sn-glycerol-3-phosphate | cytosol | 3.1.4.2 | GPCPD1 | - Closed in the default model.
MAR00615 | 1,2-diacylglycerol-LD-PS pool + CDP-ethanolamine -> CMP + H+ + PE-PS-LD pool | cytosol | 2.7.8.1 | CEPT1 or SELENOI | 17132865
MAR00616 | CO2 + PE-PS-LD pool -> H+ + PS-LD pool | cytosol | 4.1.1.65 | PISD | 15052332, 6859873, 9211308
MAR00660 | H2O + PS-LD pool -> H+ + phosphatidate-LD-PS pool + serine | cytosol | 3.1.4.4 | PLD1 or PLD3 or PLD2 or PLD4 | 11182251 Closed in the default model.
MAR00599 | H2O + phosphatidate-LD-PS pool -> 1,2-diacylglycerol-LD-PS pool + Pi | cytosol | 3.1.3.4 | PLPP1 or LPIN2 or PLPPR2 or PLPPR4 or PLPPR3 or LPIN3 or LPIN1 or PLPP2 or PLPP5 or PLPP3 or PLPP4 | 8403799, 9370313
MAR04627 | ethanolamine-phosphate + SAM -> H+ + N-methylethanolamine-phosphate + SAH | cytosol | 2.1.1.103 | CYP27A1 | 2403362
MAR04838 | N-methylethanolamine-phosphate + SAM -> 2 H+ + phosphodimethylethanolamine + SAH | cytosol | 2.1.1.103 | CYP27A1 | 2403362
MAR04839 | phosphodimethylethanolamine + SAM -> phosphocholine + SAH | cytosol | 2.1.1.103 | CYP27A1 | 2403362
MAR00590 | 1-acylglycerol-3P pool + acyl-CoA pool -> CoA + phosphatidate-LD-PE pool | cytosol | 2.3.1.51 | ABHD5 or AGPAT4 or MBOAT2 or AGPAT5 or AGPAT3 or AGPAT2 or MBOAT1 or LCLAT1 or AGPAT1 | 16620771 Closed in the default model.
MAR00591 | 1-acylglycerol-3P pool + acyl-CoA pool -> CoA + phosphatidate-LD-PS pool | cytosol | 2.3.1.51 | ABHD5 or AGPAT4 or MBOAT2 or AGPAT5 or AGPAT3 or AGPAT2 or MBOAT1 or LCLAT1 or AGPAT1 | 16620771
MAR00592 | 1-acylglycerol-3P pool + acyl-CoA pool -> CoA + phosphatidate-LD-PI pool | cytosol | 2.3.1.51 | ABHD5 or AGPAT4 or MBOAT2 or AGPAT5 or AGPAT3 or AGPAT2 or MBOAT1 or LCLAT1 or AGPAT1 | 16620771 Closed in the default model.
MAR00600 | H2O + phosphatidate-LD-PI pool -> 1,2-diacylglycerol-LD-PI pool + Pi | cytosol | 3.1.3.4 | PLPP1 or LPIN2 or PLPPR2 or PLPPR4 or PLPPR3 or LPIN3 or LPIN1 or PLPP2 or PLPP5 or PLPP3 or PLPP4 | 8403799, 9370313 Closed in the default model.
MAR00607 | CDP-diacylglycerol-LD-PI pool + PPi <-> CTP + H+ + phosphatidate-LD-PI pool | cytosol | 2.7.7.41 | CDS2 or CDS1 | 1330695, 9370329
Phosphatidate Cytidylyltransferase | CTP + H+ + phosphatidate-LD-PI pool -> CDP-diacylglycerol-LD-PI pool + PPi | cytosol | 2.7.7.41 | CDS2 or CDS1 | - Closed in the default model.
MAR00610 | CDP-diacylglycerol-LD-PI pool + inositol -> CMP + H+ + PI pool | cytosol | 2.7.8.11 | CDIPT | 9370331
MAR00593 | 1-acylglycerol-3P pool + acyl-CoA pool -> CoA + phosphatidate-LD-SM pool | cytosol | 2.3.1.51 | ABHD5 or AGPAT4 or MBOAT2 or AGPAT5 or AGPAT3 or AGPAT2 or MBOAT1 or LCLAT1 or AGPAT1 | 16620771
MAR00601 | H2O + phosphatidate-LD-SM pool -> 1,2-diacylglycerol-LD-SM pool + Pi | cytosol | 3.1.3.4 | PLPP1 or LPIN2 or PLPPR2 or PLPPR4 or PLPPR3 or LPIN3 or LPIN1 or PLPP2 or PLPP5 or PLPP3 or PLPP4 | 8403799, 9370313
MAR00594 | 1-acylglycerol-3P-bile-PC pool + acyl-CoA-bile-PC pool -> CoA + phosphatidate-bile-PC pool | cytosol | 2.3.1.51 | ABHD5 or AGPAT4 or MBOAT2 or AGPAT5 or AGPAT3 or AGPAT2 or MBOAT1 or LCLAT1 or AGPAT1 | 16620771
MAR00602 | H2O + phosphatidate-bile-PC pool -> 1,2-diacylglycerol-bile-PC pool + Pi | cytosol | 3.1.3.4 | PLPP1 or LPIN2 or PLPPR2 or PLPPR4 or PLPPR3 or LPIN3 or LPIN1 or PLPP2 or PLPP5 or PLPP3 or PLPP4 | 15258914, 17463059
MAR00613 | CDP-diacylglycerol-LD-PI pool + inositol -> CMP + H+ + PI pool | endoplasmic reticulum | 2.7.8.11 | CDIPT | 9370331
MAR07591 | NADP+ + 1-acylglycerol-3P pool <-> acylglycerone-phosphate + H+ + NADPH | cytosol | 1.1.1.2 | AKR1A1 | 7669785
MAR07594 | acylglycerone-phosphate + Hydroxy Alkyl Chain -> alkyl-glycerone-3-phosphate + H+ + fatty acid pool | peroxisome | 2.5.1.26 | AGPS | -
MAR07612 | 2-acetyl-1-alkyl-sn-glycero-3-phosphocholine + H2O -> 1-organyl-2-lyso-sn-glycero-3-phosphocholine + acetate + H+ | extracellular | 3.1.1.47 | PLA2G7 | - Closed in the default model.
MAR07755 | ATP + glycerone -> ADP + DHAP + H+ | extracellular | 2.7.1.29 | TKFC | -
MAR08362 | acetylcholine + CoA -> acetyl-CoA + choline | nucleus | 2.3.1.6 | CHAT | - Closed in the default model.
MAR08421 | acetylcholine + H2O -> acetate + choline + H+ | extracellular | 3.1.1.7, 3.1.1.8 | ACHE or BCHE | - Closed in the default model.
MAR08519 | 2-acetyl-1-alkyl-sn-glycero-3-phosphocholine + H2O -> 1-alkyl-2-lysoglycerol-3-phosphocholine + acetate + H+ | extracellular | 3.1.1.47 | PLA2G7 | - Closed in the default model.
MAR08522 | 1-radyl-2-acyl-sn-glycero-3-phosphocholine + H2O -> 1-alkyl-2-lysoglycerol-3-phosphocholine + H+ + fatty acid pool | cytosol | - | - | -
MAR08521 | 1-alkyl-2-lysoglycerol-3-phosphocholine + acetyl-CoA -> 2-acetyl-1-alkyl-sn-glycero-3-phosphocholine + CoA | cytosol | - | LPCAT2 or LPCAT1 or LPCAT4 | - Closed in the default model.
MAR07611 | 2-acetyl-1-alkyl-sn-glycero-3-phosphocholine + H2O -> 1-organyl-2-lyso-sn-glycero-3-phosphocholine + acetate + H+ | cytosol | 3.1.1.47 | PAFAH1B1 or PAFAH1B3 or PAFAH2 or ASPG or PAFAH1B2 | - Closed in the default model.
MAR07613 | 1-organyl-2-lyso-sn-glycero-3-phosphocholine + acetyl-CoA -> 2-acetyl-1-alkyl-sn-glycero-3-phosphocholine + CoA | cytosol | 2.3.1.67 | LPCAT2 or LPCAT1 | - Closed in the default model.
MAR08518 | 2-acetyl-1-alkyl-sn-glycero-3-phosphocholine + H2O -> 1-alkyl-2-lysoglycerol-3-phosphocholine + acetate + H+ | cytosol | 3.1.1.47 | PAFAH1B1 or PAFAH1B3 or PAFAH2 or ASPG or PAFAH1B2 | - Closed in the default model.
RE3378C | 1-alkyl-2-lysoglycerol-3-phosphocholine + H2O -> choline + H+ + 1-Alkyl-Sn-Glycerol 3-Phosphate | cytosol | 1.14.14.1 | - | - Closed in the default model.
RE3039C | acetyl-CoA + 1-Alkyl-Sn-Glycerol 3-Phosphate <-> CoA + 1-Alkyl-2-Acetyl-Sn-Glycerol 3-Phosphate | cytosol | - | - | -
Alkylacetylglycerophosphatase | H2O + 1-Alkyl-2-Acetyl-Sn-Glycerol 3-Phosphate <-> 1-alkyl-2-acetyl-sn-glycerol + Pi | cytosol | 3.1.3.59 | - | 8786821
MAR08523 | H2O + PC-LD pool -> choline + H+ + phosphatidate-LD-PC pool | Golgi apparatus | 3.1.4.4 | PLD1 or PLD3 or PLD2 or PLD4 | - Closed in the default model.
Phosphatidate Cytidylyltransferase | CTP + H+ + phosphatidate-LD-PI pool -> PPi + CDP-diacylglycerol-LD-PI pool | mitochondria | 2.7.7.41 | CDS2 or CDS1 | - Closed in the default model.
Diacylglycerol Phosphate Kinase (Homo Sapiens) | 1,2-diacylglycerol-LD-TAG pool + ATP -> ADP + H+ + phosphatidate-LD-TAG pool | nucleus | 2.7.1.107 | DGKZ or DGKI | - Closed in the default model.
Phosphatidylethanolamine N-Methyltransferase | PE-LD pool + 3 SAM -> 3 H+ + PC-LD pool + 3 SAH | endoplasmic reticulum | 2.1.1.17 | PEMT | 9989271
MAR08525 | H2O + PC-LD pool -> choline + H+ + phosphatidate-LD-PC pool | endoplasmic reticulum | 3.1.4.4 | PLD1 or PLD3 or PLD2 or PLD4 | - Closed in the default model.
Phosphatidylserine Decarboxylase | H+ + PS-LD pool -> CO2 + PE-LD pool | mitochondria | 4.1.1.65 | PISD | 15052331, 9370338
Phosphatidylethanolamine N-Methyltransferase | PE-LD pool + 3 SAM -> 3 H+ + 3 SAH + PC-LD pool | mitochondria | 2.1.1.17 | PEMT | 9989271
Choline Phosphatase | H2O + PC-LD pool -> choline + H+ + phosphatidate-LD-PC pool | mitochondria | 3.1.4.4 | PLD1 | 11481335, 8530346 Closed in the default model.
Alcohol Dehydrogenase (NADP+) | alkyl-glycerone-3-phosphate + H+ + NADPH -> NADP+ + 1-Alkyl-Sn-Glycerol 3-Phosphate | cytosol | 1.1.1.2 | AKR1A1 | 3615425

Subsystem: Glycerophospholipid metabolism